metaCycRxns (SysBioChalmers/RAVEN): phenyl adenosylcobamide biosynthesis from adenosylcobinamide-GDP
Organism: an organism or community that the file does not name
3 reactions.

reaction | equation | compartment | EC | gene rule | PMID
RXN-14701: nicotinate D-ribonucleotide:phenol phospho-D-ribosyltransferase | Nicotinate ribonucleotide + Phenol -> Phenyl 5-phospho-alpha-D-ribofuranoside + Niacin + H+ | several | 2.4.2.55 | - | -
RXN-19296 | Adenosylcobinamide-GDP + Phenyl 5-phospho-alpha-D-ribofuranoside -> phenyl cobamide 5'-phosphate + GMP + H+ | several | 2.7.8.26 | - | 21696461
RXN-19315 | phenyl cobamide 5'-phosphate + H2O -> phenyl cobamide + Phosphate | several | 3.1.3.73 | - | -